Path2Models BMID000000141175: Carbon fixation pathways in prokaryotes
Organism: Listeria seeligeri serovar 1/2b (strain ATCC 35967 / DSM 20751 / CIP 100100 / SLCC 3954)
24 reactions and 41 genes.
The model assigns no subsystems; reactions are grouped by the KEGG pathway of their KEGG reaction, so a group may be only a fragment of its pathway. Arrows are two-way because the pipeline did not curate directions.

- H2O + cis-aconitate(3-) <-> isocitrate(3-) in the intracellular. isocitrate hydro-lyase (cis-aconitate-forming) (EC 4.2.1.3), encoded by acnA [lse_1562]. KEGG R01900.
- CO(2) + 2-oxoglutarate + NADPH <-> NADP(+) + isocitrate(3-) in the intracellular. Isocitrate:NADP+ oxidoreductase (decarboxylating) (EC 1.1.1.42), encoded by icd [lse_1481]. KEGG R00267.
- H(+) + malonyl-CoA(5-) + NADPH <-> CoA + 3-oxopropanoate + NADP(+) in the intracellular. 3-oxopropanoate:NADP+ oxidoreductase (CoA-malonylating) (EC 1.2.1.-, 1.2.1.18, 1.2.1.75), encoded by iolA [lse_0329]. KEGG R00740.
- (6R)-5,10-methylenetetrahydrofolate + NADP(+) <-> (6R)-5,10-methenyltetrahydrofolate + NADPH in the intracellular. 5,10-methylenetetrahydrofolate:NADP+ oxidoreductase (EC 1.5.1.5), encoded by folD [lse_1276] or MetaCyc_GI10_1299_MONOMER. KEGG R01220.
- H2O + (6R)-5,10-methenyltetrahydrofolate <-> H(+) + 10-formyltetrahydrofolate(2-) in the intracellular. 5,10-Methenyltetrahydrofolate 5-hydrolase (decyclizing) (EC 3.5.4.9, 6.3.4.3), encoded by folD [lse_1276] or MetaCyc_GI10_1299_MONOMER. KEGG R01655.
- ATP + formate + (6S)-5,6,7,8-tetrahydrofolate <-> 10-formyltetrahydrofolate(2-) + ADP + phosphate in the intracellular. Formate:tetrahydrofolate ligase (ADP-forming) (EC 3.5.4.9, 6.3.4.3), encoded by LSE_RS09375 [lse_1860] or purH [lse_1737] or purN [lse_1738] or MetaCyc_GI10_1911_MONOMER. KEGG R00943.
- formate + NADP(+) <-> CO(2) + NADPH in the intracellular. formate:NADP+ oxidoreductase (EC 1.2.1.2, 1.2.1.43), encoded by fdhF [lse_2488]. KEGG R00134.
- H(+) + CO(2) + reduced ferredoxin + acetyl-CoA(4-) <-> CoA + oxidized ferredoxin + pyruvate in the intracellular. pyruvate:ferredoxin 2-oxidoreductase (CoA-acetylating) (EC 1.2.7.-, 1.2.7.1), encoded by pdhA [lse_0946] or LSE_RS04760 [lse_0947] or LSE_RS04765 [lse_0948] or lpdA [lse_0949] or lpdA [lse_1287] or pflB [lse_1323] or pflB [lse_1903] or nifJ [lse_0729]. KEGG R01196.
- 2 H(+) + CO(2) + 2 reduced ferredoxin + succinyl-CoA(5-) <-> CoA + 2 oxidized ferredoxin + 2-oxoglutarate in the intracellular. 2-oxoglutarate:ferredoxin oxidoreductase (decarboxylating) (EC 1.2.7.3), encoded by lpdA [lse_0949] or lpdA [lse_1287]. KEGG R01197.
- pyruvate + ATP + bicarbonate <-> H(+) + oxaloacetate + ADP + phosphate in the intracellular. Pyruvate:carbon-dioxide ligase (ADP-forming) (EC 6.4.1.1), encoded by LSE_RS04835 [lse_0962]. KEGG R00344.
- CoA + citrate + ATP <-> acetyl-CoA(4-) + oxaloacetate + ADP + phosphate in the intracellular. acetyl-CoA:oxaloacetate C-acetyltransferase [(pro-S)-carboxymethyl-forming, ADP-phosphorylating] (EC 2.3.3.8, 4.1.3.6), encoded by citZ [lse_1482]. KEGG R00352.
- diphosphate(3-) + AMP + acetyl-CoA(4-) <-> CoA + acetate + ATP in the intracellular. Acetate:CoA ligase (AMP-forming) (EC 6.2.1.1), encoded by mbcS [lse_2633] or MetaCyc_GI10_2717_MONOMER. KEGG R00235.
- acetyl phosphate(2-) + ADP <-> acetate + ATP in the intracellular. ATP:acetate phosphotransferase (EC 2.7.2.1, 2.7.2.15), encoded by LSE_RS05235 [lse_1046] or LSE_RS07440 [lse_1496] or MetaCyc_GI10_1068_MONOMER. KEGG R00315.
- CoA + acetoacetyl-CoA(4-) <-> 2 acetyl-CoA(4-) in the intracellular. Acetyl-CoA:acetyl-CoA C-acetyltransferase (EC 2.3.1.16, 2.3.1.9), encoded by LSE_RS06625 [lse_1333]. KEGG R00238.
- CoA + acetyl phosphate(2-) <-> acetyl-CoA(4-) + phosphate in the intracellular. acetyl-CoA:phosphate acetyltransferase (EC 2.3.1.8), encoded by pta [lse_2093] or MetaCyc_GI10_2145_MONOMER. KEGG R00230.
- H(+) + malonyl-CoA(5-) + ADP + phosphate <-> acetyl-CoA(4-) + ATP + bicarbonate in the intracellular. Acetyl-CoA:carbon-dioxide ligase (ADP-forming) (EC 6.4.1.2), encoded by accB [lse_1272] or accC [lse_1273] or LSE_RS07395 [lse_1487] or accD [lse_1488]. KEGG R00742.
- H(+) + NADH(2-) + oxaloacetate <-> NAD(+) + (S)-malate in the intracellular. (S)-malate:NAD+ oxidoreductase (EC 1.1.1.299, 1.1.1.37, 1.1.1.38), encoded by MetaCyc_GI10_197_MONOMER. KEGG R00342.
- H2O + fumarate(2-) <-> (S)-malate in the intracellular. (S)-malate hydro-lyase (fumarate-forming) (EC 4.2.1.2), encoded by fumC [lse_2205] or MetaCyc_GI10_2262_MONOMER. KEGG R01082.
- H(+) + NADH(2-) + (6R)-5,10-methylenetetrahydrofolate <-> 5-methyltetrahydrofolate(2-) + NAD(+) in the intracellular. 5-methyltetrahydrofolate:NAD+ oxidoreductase (EC 1.5.1.20), encoded by MetaCyc_GI10_1669_MONOMER. KEGG R07168.
- pyruvate + ATP + phosphate <-> H(+) + diphosphate(3-) + AMP + phosphoenolpyruvate in the intracellular. ATP:pyruvate,phosphate phosphotransferase (EC 2.7.9.1), encoded by ppdK [lse_1847] or MetaCyc_GI10_1898_MONOMER. KEGG R00206.
- H2O + pyruvate + ATP <-> 2 H(+) + AMP + phosphoenolpyruvate + phosphate in the intracellular. ATP:pyruvate,water phosphotransferase (EC 2.7.9.2), encoded by ppsA [lse_0368] or pyk [lse_1485] or MetaCyc_GI10_384_MONOMER. KEGG R00199.
- H2O + cis-aconitate(3-) <-> citrate in the intracellular. citrate hydro-lyase (cis-aconitate-forming) (EC 4.2.1.3, 4.2.1.4), encoded by acnA [lse_1562] or MetaCyc_GI10_1585_MONOMER. KEGG R01325.
- H(+) + succinate(2-) + FAD <-> H(+) + FADH2 + fumarate(2-) in the intracellular. Succinate:(acceptor) oxidoreductase (EC 1.3.5.1, 1.3.99.1), encoded by LSE_RS01615 [lse_0311]. KEGG R00408.
- H2O + crotonoyl-CoA(4-) <-> (S)-3-hydroxybutanoyl-CoA(4-) in the intracellular. (S)-3-Hydroxybutanoyl-CoA hydro-lyase (EC 4.2.1.-, 4.2.1.116, 4.2.1.17, 4.2.1.55), no gene assigned. KEGG R03026.

Genes: mbcS, MetaCyc_GI10_2717_MONOMER, fumC, MetaCyc_GI10_2262_MONOMER, acnA, MetaCyc_GI10_1585_MONOMER, LSE_RS04835, LSE_RS06625, pta, MetaCyc_GI10_2145_MONOMER, LSE_RS05235, LSE_RS07440, MetaCyc_GI10_1068_MONOMER, icd, ppdK, MetaCyc_GI10_1898_MONOMER, ppsA, pyk, MetaCyc_GI10_384_MONOMER, accB, accC, LSE_RS07395, accD, iolA, LSE_RS01615, folD, MetaCyc_GI10_1299_MONOMER, LSE_RS09375, purH, purN, MetaCyc_GI10_1911_MONOMER, pdhA, LSE_RS04760, LSE_RS04765, lpdA, pflB, nifJ, citZ, fdhF, MetaCyc_GI10_1669_MONOMER, MetaCyc_GI10_197_MONOMER